One subsystem of SRR9274899.asm1 (Gibbons-Lab/2021_microbiome_course_data), a genome-scale metabolic model of an organism or community that the file does not name: 6 reactions and 6 genes.
The model file names no subsystems; reactions are grouped by the subsystem or pathway that their identifiers have in BiGG, VMH, KEGG or MetaCyc, so a group may be only a fragment of its pathway.

- 4-Aminobutanoate [periplasm] + ATP [cytosol] + H2O [cytosol] → 4-Aminobutanoate [cytosol] + ADP [cytosol] + H+ [cytosol] + Phosphate [cytosol]. GABA transport via ABC system  periplasm, encoded by k141_65_174.
- ATP [cytosol] + L-Carnosine [periplasm] + H2O [cytosol] → ADP [cytosol] + L-Carnosine [cytosol] + H+ [cytosol] + Phosphate [cytosol]. Carnosine transport via ABC system  periplasm, no gene assigned.
- ATP [cytosol] + H2O [cytosol] + Phenylacetaldehyde [periplasm] → ADP [cytosol] + H+ [cytosol] + Phenylacetaldehyde [cytosol] + Phosphate [cytosol]. Phenylacetaldehyde transport via ABC system  periplasm, encoded by k141_53_109.
- ATP [cytosol] + H2O [cytosol] + Phenethylamine [periplasm] → ADP [cytosol] + H+ [cytosol] + Phenethylamine [cytosol] + Phosphate [cytosol]. Phenyl ethylamine transport via ABC system  periplasm, encoded by k141_53_109.
- ATP [cytosol] + H2O [cytosol] + Siroheme [periplasm] → ADP [cytosol] + H+ [cytosol] + Phosphate [cytosol] + Siroheme [cytosol]. Siroheme transport via ABC system  periplasm to cytosol, encoded by k141_14_5 and k141_65_171.
- ATP [cytosol] + H2O [cytosol] + Urea [periplasm] → ADP [cytosol] + H+ [cytosol] + Phosphate [cytosol] + Urea [cytosol]. Urea transport via ABC system (periplasm), encoded by k141_34_22 or k141_65_151.

Subsystem: Transport, ABC system